Amino acids and related molecules in an organism or community that the file does not name
Subsystem of (+DemandPHBrxns)_Model (EnuhBlaise/Halomonas-elongata-Genome-Scale-Model), a genome-scale metabolic model of an organism or community that the file does not name. It holds 4 reactions and 3 genes.
The model file names no subsystems; reactions are grouped by the subsystem or pathway that their identifiers have in BiGG, VMH, KEGG or MetaCyc, so a group may be only a fragment of its pathway.

reaction | equation | compartment | EC | gene rule | PMID
DHAD3: Dihydroxy acid dehydratase  2 3 dihydroxy 3 methylpentanoate | (R)-2,3-Dihydroxy-3-methylpentanoate => H2O + R 2 Oxo 3 methylpentanoate | cytosol | - | fig_6666666_879901_peg_1065 | -
ILEDHr: Isoleucine dehydrogenase | H2O + L-Isoleucine + Nicotinamide adenine dinucleotide <=> H+ + Nicotinamide adenine dinucleotide - reduced + Ammonium + R 2 Oxo 3 methylpentanoate | cytosol | 1.4.1.20, 1.4.1.9 | fig_6666666_879901_peg_162 | -
HSTPTr: Histidinol phosphate transaminase | L-Glutamate + 3-(Imidazol-4-yl)-2-oxopropyl phosphate => 2-Oxoglutarate + H+ + L-Histidinol phosphate | cytosol | 2.6.1.9 | fig_6666666_879901_peg_1624 | -
SHSL3: O succinylhomoserine lyase  methanethiol | O-Succinyl-L-homoserine + Methanethiol => H+ + L-Methionine + Succinate | cytosol | 4.2.99.9 | - | -

Genes: fig_6666666_879901_peg_1065, fig_6666666_879901_peg_1624, fig_6666666_879901_peg_162